A KEGG organism pathway
Organism: Campylobacter pinnipediorum (Prokaryotes > Bacteria > Campylobacterota > Campylobacter)
The steps and any description are KEGG's general ones. This genome's genes are matched to them by orthology.

## Reaction sequence 1
1. Pyruvate => (S)-2-Acetolactate. (S)-2-Acetolactate + CO2 <=> 2 Pyruvate (R00226, EC 2.2.1.6). Catalysed by acetolactate synthase I/II/III large subunit: ilvI (CPIN18020_0934); acetolactate synthase I/III small subunit: ilvH (CPIN18020_0933).
2. (S)-2-Acetolactate <=> 3-Hydroxy-3-methyl-2-oxobutanoic acid (R05071, EC 1.1.1.86). Catalysed by ketol-acid reductoisomerase: ilvC (CPIN18020_1448).
3. 3-Hydroxy-3-methyl-2-oxobutanoic acid => (R)-2,3-Dihydroxy-3-methylbutanoate. (R)-2,3-Dihydroxy-3-methylbutanoate + NADP+ <=> 3-Hydroxy-3-methyl-2-oxobutanoic acid + NADPH + H+ (R04440, EC 1.1.1.86). Catalysed by ketol-acid reductoisomerase: ilvC.
  Alternative to steps 2-3: (S)-2-Acetolactate => (R)-2,3-Dihydroxy-3-methylbutanoate. (R)-2,3-Dihydroxy-3-methylbutanoate + NADP+ <=> (S)-2-Acetolactate + NADPH + H+ (R04439, EC 1.1.1.86). Catalysed by ketol-acid reductoisomerase: ilvC.
4. (R)-2,3-Dihydroxy-3-methylbutanoate => 3-Methyl-2-oxobutanoic acid. (R)-2,3-Dihydroxy-3-methylbutanoate <=> 3-Methyl-2-oxobutanoic acid + H2O (R04441, EC 4.2.1.9). Catalysed by dihydroxy-acid dehydratase: ilvD (CPIN18020_1416).
5. 3-Methyl-2-oxobutanoic acid <=> L-Valine. L-Valine + 2-Oxoglutarate <=> 3-Methyl-2-oxobutanoic acid + L-Glutamate (R01214, EC 2.6.1.42). Catalysed by branched-chain amino acid aminotransferase: ilvE (CPIN18020_1528).
6. New starting compound: 2-Oxobutanoate => (S)-2-Aceto-2-hydroxybutanoate. Pyruvate + 2-Oxobutanoate <=> (S)-2-Aceto-2-hydroxybutanoate + CO2 (R08648, EC 2.2.1.6). Catalysed by acetolactate synthase I/II/III large subunit: ilvI; acetolactate synthase I/III small subunit: ilvH.
7. (S)-2-Aceto-2-hydroxybutanoate <=> (R)-3-Hydroxy-3-methyl-2-oxopentanoate (R05069, EC 1.1.1.86). Catalysed by ketol-acid reductoisomerase: ilvC.
8. (R)-3-Hydroxy-3-methyl-2-oxopentanoate => (R)-2,3-Dihydroxy-3-methylpentanoate. (R)-2,3-Dihydroxy-3-methylpentanoate + NADP+ <=> (R)-3-Hydroxy-3-methyl-2-oxopentanoate + NADPH + H+ (R05068, EC 1.1.1.86). Catalysed by ketol-acid reductoisomerase: ilvC.
9. (R)-2,3-Dihydroxy-3-methylpentanoate => (S)-3-Methyl-2-oxopentanoic acid. (R)-2,3-Dihydroxy-3-methylpentanoate <=> (S)-3-Methyl-2-oxopentanoic acid + H2O (R05070, EC 4.2.1.9). Catalysed by dihydroxy-acid dehydratase: ilvD.
10. (S)-3-Methyl-2-oxopentanoic acid <=> L-Isoleucine. L-Isoleucine + 2-Oxoglutarate <=> (S)-3-Methyl-2-oxopentanoic acid + L-Glutamate (R02199, EC 2.6.1.42). Catalysed by branched-chain amino acid aminotransferase: ilvE.

## Reaction sequence 2
1. Phosphoenolpyruvate + D-Erythrose 4-phosphate => 2-Dehydro-3-deoxy-D-arabino-heptonate 7-phosphate. Phosphoenolpyruvate + D-Erythrose 4-phosphate + H2O <=> 2-Dehydro-3-deoxy-D-arabino-heptonate 7-phosphate + Orthophosphate (R01826, EC 2.5.1.54). Catalysed by 3-deoxy-7-phosphoheptulonate synthase: aroG (CPIN18020_1169).
2. 2-Dehydro-3-deoxy-D-arabino-heptonate 7-phosphate => 3-Dehydroquinate. 2-Dehydro-3-deoxy-D-arabino-heptonate 7-phosphate <=> 3-Dehydroquinate + Orthophosphate (R03083, EC 4.2.3.4). Catalysed by 3-dehydroquinate synthase: aroB (CPIN18020_0724).
3. 3-Dehydroquinate => 3-Dehydroshikimate. 3-Dehydroquinate <=> 3-Dehydroshikimate + H2O (R03084, EC 4.2.1.10). Catalysed by 3-dehydroquinate dehydratase II: aroD (CPIN18020_1138).
4. 3-Dehydroshikimate => Shikimate. Shikimate + NADP+ <=> 3-Dehydroshikimate + NADPH + H+ (R02413, EC 1.1.1.25). Catalysed by shikimate dehydrogenase: aroE (CPIN18020_1586).
5. Shikimate => Shikimate 3-phosphate. ATP + Shikimate <=> ADP + Shikimate 3-phosphate (R02412, EC 2.7.1.71). Catalysed by shikimate kinase: aroK (CPIN18020_0070).
6. Shikimate 3-phosphate => 5-O-(1-Carboxyvinyl)-3-phosphoshikimate. Phosphoenolpyruvate + Shikimate 3-phosphate <=> Orthophosphate + 5-O-(1-Carboxyvinyl)-3-phosphoshikimate (R03460, EC 2.5.1.19). Catalysed by 3-phosphoshikimate 1-carboxyvinyltransferase: aroA (CPIN18020_0783).
7. 5-O-(1-Carboxyvinyl)-3-phosphoshikimate => Chorismate. 5-O-(1-Carboxyvinyl)-3-phosphoshikimate <=> Chorismate + Orthophosphate (R01714, EC 4.2.3.5). Catalysed by chorismate synthase: aroC (CPIN18020_1688).

## Reaction sequence 3
1. Glycerone phosphate <=> D-Glyceraldehyde 3-phosphate. D-Glyceraldehyde 3-phosphate <=> Glycerone phosphate (R01015, EC 5.3.1.1). Catalysed by triosephosphate isomerase (TIM): tpiA (CPIN18020_0696).
2. D-Glyceraldehyde 3-phosphate <=> 3-Phospho-D-glyceroyl phosphate. D-Glyceraldehyde 3-phosphate + Orthophosphate + NAD+ <=> 3-Phospho-D-glyceroyl phosphate + NADH + H+ (R01061, EC 1.2.1.12). Catalysed by glyceraldehyde 3-phosphate dehydrogenase (phosphorylating): gapA (CPIN18020_0694).
3. 3-Phospho-D-glyceroyl phosphate <=> 3-Phospho-D-glycerate. ATP + 3-Phospho-D-glycerate <=> ADP + 3-Phospho-D-glyceroyl phosphate (R01512, EC 2.7.2.3). Catalysed by phosphoglycerate kinase: pgk (CPIN18020_0695).
4. 3-Phospho-D-glycerate <=> 2-Phospho-D-glycerate. 2-Phospho-D-glycerate <=> 3-Phospho-D-glycerate (R01518, EC 5.4.2.12). Catalysed by 2,3-bisphosphoglycerate-independent phosphoglycerate mutase: pgm (CPIN18020_0147).
5. 2-Phospho-D-glycerate <=> Phosphoenolpyruvate. 2-Phospho-D-glycerate <=> Phosphoenolpyruvate + H2O (R00658, EC 4.2.1.11). Catalysed by enolase 1/2/3: eno (CPIN18020_1509).
6. Phosphoenolpyruvate => Pyruvate. ATP + Pyruvate <=> ADP + Phosphoenolpyruvate (R00200, EC 2.7.1.40). Catalysed by pyruvate kinase: pykF (CPIN18020_1077).

## Reaction sequence 4
1. L-Aspartate => 4-Phospho-L-aspartate. ATP + L-Aspartate <=> ADP + 4-Phospho-L-aspartate (R00480, EC 2.7.2.4). Catalysed by aspartate kinase: lysC (CPIN18020_1126).
2. 4-Phospho-L-aspartate => L-Aspartate 4-semialdehyde. L-Aspartate 4-semialdehyde + Orthophosphate + NADP+ <=> 4-Phospho-L-aspartate + NADPH + H+ (R02291, EC 1.2.1.11). Catalysed by aspartate-semialdehyde dehydrogenase: asd (CPIN18020_0835).
3. L-Aspartate 4-semialdehyde => L-Homoserine. L-Homoserine + NAD+ <=> L-Aspartate 4-semialdehyde + NADH + H+ (R01773, EC 1.1.1.3). Catalysed by homoserine dehydrogenase: hom (CPIN18020_0138). Alternatively: L-Homoserine + NADP+ <=> L-Aspartate 4-semialdehyde + NADPH + H+ (R01775, EC 1.1.1.3). Catalysed by homoserine dehydrogenase: hom.
4. L-Homoserine => O-Phospho-L-homoserine. ATP + L-Homoserine <=> ADP + O-Phospho-L-homoserine (R01771, EC 2.7.1.39). Catalysed by homoserine kinase: thrB (CPIN18020_1311).
5. O-Phospho-L-homoserine => L-Threonine. O-Phospho-L-homoserine + H2O <=> L-Threonine + Orthophosphate (R01466, EC 4.2.3.1). Catalysed by threonine synthase: thrC (CPIN18020_0647).

## Reaction sequence 5
1. D-Fructose 6-phosphate + D-Glyceraldehyde 3-phosphate <=> D-Erythrose 4-phosphate + D-Xylulose 5-phosphate (R01067, EC 2.2.1.1). Catalysed by transketolase: tkt (CPIN18020_1459).
2. D-Erythrose 4-phosphate + D-Fructose 6-phosphate <=> Sedoheptulose 7-phosphate + D-Glyceraldehyde 3-phosphate. Sedoheptulose 7-phosphate + D-Glyceraldehyde 3-phosphate <=> D-Erythrose 4-phosphate + D-Fructose 6-phosphate (R08575, EC 2.2.1.2). Catalysed by transaldolase: tal (CPIN18020_1481).
3. Sedoheptulose 7-phosphate + D-Glyceraldehyde 3-phosphate <=> D-Ribose 5-phosphate + D-Xylulose 5-phosphate (R01641, EC 2.2.1.1). Catalysed by transketolase: tkt.
4. D-Xylulose 5-phosphate <=> D-Ribulose 5-phosphate. D-Ribulose 5-phosphate <=> D-Xylulose 5-phosphate (R01529, EC 5.1.3.1). Catalysed by ribulose-phosphate 3-epimerase: rpe (CPIN18020_1429).
5. D-Ribulose 5-phosphate <=> D-Ribose 5-phosphate. D-Ribose 5-phosphate <=> D-Ribulose 5-phosphate (R01056, EC 5.3.1.6). Catalysed by ribose 5-phosphate isomerase B: rpiB (CPIN18020_1293).

## Reaction sequence 6
1. 3-Phospho-D-glycerate <=> 3-Phosphonooxypyruvate. 3-Phospho-D-glycerate + NAD+ <=> 3-Phosphonooxypyruvate + NADH + H+ (R01513, EC 1.1.1.95). Catalysed by D-3-phosphoglycerate dehydrogenase / 2-oxoglutarate reductase: serA (CPIN18020_0787).
2. 3-Phosphonooxypyruvate <=> O-Phospho-L-serine. O-Phospho-L-serine + 2-Oxoglutarate <=> 3-Phosphonooxypyruvate + L-Glutamate (R04173, EC 2.6.1.52). Catalysed by phosphoserine aminotransferase: serC (CPIN18020_1465).
3. O-Phospho-L-serine => L-Serine. O-Phospho-L-serine + H2O <=> L-Serine + Orthophosphate (R00582, EC 3.1.3.3). Catalysed by phosphoserine phosphatase: serB (CPIN18020_1482).

## Reaction sequence 7
1. Oxaloacetate + Acetyl-CoA => Citrate. Citrate + CoA <=> Acetyl-CoA + H2O + Oxaloacetate (R00351, EC 2.3.3.1). Catalysed by citrate synthase: gltA (CPIN18020_1197).
2. Citrate => Isocitrate. Citrate <=> cis-Aconitate + H2O (R01325, EC 4.2.1.3). Catalysed by aconitate hydratase 2 / 2-methylisocitrate dehydratase: acnB (CPIN18020_0156). Then: Isocitrate <=> cis-Aconitate + H2O (R01900, EC 4.2.1.3). Catalysed by aconitate hydratase 2 / 2-methylisocitrate dehydratase: acnB. Alternatively: Citrate <=> Isocitrate (R01324, EC 4.2.1.3). Catalysed by aconitate hydratase 2 / 2-methylisocitrate dehydratase: acnB.
3. Isocitrate => 2-Oxoglutarate. Isocitrate + NADP+ <=> Oxalosuccinate + NADPH + H+ (R01899, EC 1.1.1.42). Catalysed by isocitrate dehydrogenase: icd (CPIN18020_0802). Then: Oxalosuccinate <=> 2-Oxoglutarate + CO2 (R00268, EC 1.1.1.42). Catalysed by isocitrate dehydrogenase: icd. Alternatively: Isocitrate + NADP+ <=> 2-Oxoglutarate + CO2 + NADPH + H+ (R00267, EC 1.1.1.42). Catalysed by isocitrate dehydrogenase: icd.

## Reaction sequence 8
1. L-Glutamate => L-Glutamyl 5-phosphate. ATP + L-Glutamate <=> ADP + L-Glutamyl 5-phosphate (R00239, EC 2.7.2.11). Catalysed by glutamate 5-kinase: proB (CPIN18020_1187).
2. L-Glutamyl 5-phosphate => L-Glutamate 5-semialdehyde. L-Glutamate 5-semialdehyde + Orthophosphate + NADP+ <=> L-Glutamyl 5-phosphate + NADPH + H+ (R03313, EC 1.2.1.41). Catalysed by glutamate-5-semialdehyde dehydrogenase: proA (CPIN18020_1186).
3. L-Glutamate 5-semialdehyde => (S)-1-Pyrroline-5-carboxylate. L-Glutamate 5-semialdehyde <=> (S)-1-Pyrroline-5-carboxylate + H2O (R03314). Non-enzymatic.
4. (S)-1-Pyrroline-5-carboxylate => L-Proline. L-Proline + NADP+ <=> (S)-1-Pyrroline-5-carboxylate + NADPH + H+ (R01251, EC 1.5.1.2). Catalysed by pyrroline-5-carboxylate reductase: proC (CPIN18020_1185).

## Reaction sequence 9
1. Carbamoyl phosphate + L-Ornithine => L-Citrulline. Carbamoyl phosphate + L-Ornithine <=> Orthophosphate + L-Citrulline (R01398, EC 2.1.3.3). Catalysed by ornithine carbamoyltransferase: argF (CPIN18020_1382).
2. L-Citrulline + L-Aspartate => N-(L-Arginino)succinate. ATP + L-Citrulline + L-Aspartate <=> AMP + Diphosphate + N-(L-Arginino)succinate (R01954, EC 6.3.4.5). Catalysed by argininosuccinate synthase: argG (CPIN18020_0912).
3. N-(L-Arginino)succinate => L-Arginine + Fumarate. N-(L-Arginino)succinate <=> Fumarate + L-Arginine (R01086, EC 4.3.2.1). Catalysed by argininosuccinate lyase: argH (CPIN18020_0799).

## Reaction sequence 10
1. L-Serine => O-Acetyl-L-serine. L-Serine + Acetyl-CoA <=> O-Acetyl-L-serine + CoA (R00586, EC 2.3.1.30). Catalysed by serine O-acetyltransferase: cysE (CPIN18020_0180).
2. O-Acetyl-L-serine + Hydrogen sulfide => L-Cysteine. O-Acetyl-L-serine + Hydrogen sulfide <=> L-Cysteine + Acetate (R00897, EC 2.5.1.47). Catalysed by cysteine synthase: cysK (CPIN18020_0179).

## Reaction sequence 11 (genes listed for only part of it)
1. L-Aspartate => 4-Phospho-L-aspartate. Reaction R00480 (lysC), as in step 1 of reaction sequence 4.
2. 4-Phospho-L-aspartate => L-Aspartate 4-semialdehyde. Reaction R02291 (asd), as in step 2 of reaction sequence 4.
3. L-Aspartate 4-semialdehyde => (2S,4S)-4-Hydroxy-2,3,4,5-tetrahydrodipicolinate. L-Aspartate 4-semialdehyde + Pyruvate <=> (2S,4S)-4-Hydroxy-2,3,4,5-tetrahydrodipicolinate + H2O (R10147, EC 4.3.3.7). Catalysed by 4-hydroxy-tetrahydrodipicolinate synthase: dapA (CPIN18020_0635).
4. (2S,4S)-4-Hydroxy-2,3,4,5-tetrahydrodipicolinate => 2,3,4,5-Tetrahydrodipicolinate. 2,3,4,5-Tetrahydrodipicolinate + NAD+ + H2O <=> (2S,4S)-4-Hydroxy-2,3,4,5-tetrahydrodipicolinate + NADH + H+ (R04198, EC 1.17.1.8). Catalysed by 4-hydroxy-tetrahydrodipicolinate reductase: dapB (CPIN18020_1676). Alternatively: 2,3,4,5-Tetrahydrodipicolinate + NADP+ + H2O <=> (2S,4S)-4-Hydroxy-2,3,4,5-tetrahydrodipicolinate + NADPH + H+ (R04199, EC 1.17.1.8). Catalysed by 4-hydroxy-tetrahydrodipicolinate reductase: dapB.
5. 2,3,4,5-Tetrahydrodipicolinate => N-Succinyl-2-L-amino-6-oxoheptanedioate. Succinyl-CoA + 2,3,4,5-Tetrahydrodipicolinate + H2O <=> CoA + N-Succinyl-2-L-amino-6-oxoheptanedioate (R04365, EC 2.3.1.117). Catalysed by 2,3,4,5-tetrahydropyridine-2,6-dicarboxylate N-succinyltransferase: dapD (CPIN18020_1058).
6. N-Succinyl-2-L-amino-6-oxoheptanedioate => N-Succinyl-LL-2,6-diaminoheptanedioate. Reaction R04475. No gene is listed for this step.
7. N-Succinyl-LL-2,6-diaminoheptanedioate => LL-2,6-Diaminoheptanedioate. N-Succinyl-LL-2,6-diaminoheptanedioate + H2O <=> Succinate + LL-2,6-Diaminoheptanedioate (R02734, EC 3.5.1.18). Catalysed by succinyl-diaminopimelate desuccinylase: dapE (CPIN18020_1603).
8. LL-2,6-Diaminoheptanedioate <=> meso-2,6-Diaminoheptanedioate (R02735, EC 5.1.1.7). Catalysed by diaminopimelate epimerase: dapF (CPIN18020_0459).
9. meso-2,6-Diaminoheptanedioate => L-Lysine. meso-2,6-Diaminoheptanedioate <=> L-Lysine + CO2 (R00451, EC 4.1.1.20). Catalysed by diaminopimelate decarboxylase: lysA (CPIN18020_1476).

## Further reactions
  L-Threonine => 2-Oxobutanoate. L-Threonine <=> 2-Oxobutanoate + Ammonia (R00996, EC 4.3.1.19). Catalysed by threonine dehydratase: ilvA (CPIN18020_0162).
  L-Methionine => S-Adenosyl-L-methionine. Orthophosphate + Diphosphate + S-Adenosyl-L-methionine <=> ATP + L-Methionine + H2O (R00177, EC 2.5.1.6). Catalysed by S-adenosylmethionine synthetase: metK (CPIN18020_1046).
  1-(2-Carboxyphenylamino)-1-deoxy-D-ribulose 5-phosphate => Indoleglycerol phosphate. 1-(2-Carboxyphenylamino)-1-deoxy-D-ribulose 5-phosphate <=> Indoleglycerol phosphate + CO2 + H2O (R03508, EC 4.1.1.48). Catalysed by indole-3-glycerol phosphate synthase: trpC (CPIN18020_1163).
  D-Fructose 1,6-bisphosphate <=> D-Glyceraldehyde 3-phosphate. D-Fructose 1,6-bisphosphate <=> Glycerone phosphate + D-Glyceraldehyde 3-phosphate (R01068, EC 4.1.2.13). Catalysed by fructose-bisphosphate aldolase, class II: fbaA (CPIN18020_1101).
  D-erythro-3-Methylmalate => 2-Oxobutanoate. 2-Oxobutanoate + CO2 + NADH + H+ <=> D-erythro-3-Methylmalate + NAD+ (R00994, EC 1.1.1.85). Catalysed by 3-isopropylmalate dehydrogenase: leuB (CPIN18020_0873).
  Chorismate <=> Prephenate (R01715, EC 5.4.99.5). Catalysed by chorismate mutase / prephenate dehydratase: pheA (CPIN18020_1475).
  Prephenate => Phenylpyruvate. Prephenate <=> Phenylpyruvate + H2O + CO2 (R01373, EC 4.2.1.51). Catalysed by chorismate mutase / prephenate dehydratase: pheA.
  Phenylpyruvate => L-Phenylalanine. L-Phenylalanine + 2-Oxoglutarate <=> Phenylpyruvate + L-Glutamate (R00694, EC 2.6.1.1, 2.6.1.9). Catalysed by aspartate aminotransferase: aspB (CPIN18020_0737); histidinol-phosphate aminotransferase: hisC (CPIN18020_1474).
  3-(4-Hydroxyphenyl)pyruvate => L-Tyrosine. L-Tyrosine + 2-Oxoglutarate <=> 3-(4-Hydroxyphenyl)pyruvate + L-Glutamate (R00734, EC 2.6.1.1, 2.6.1.9). Catalysed by aspartate aminotransferase: aspB; histidinol-phosphate aminotransferase: hisC.
  L-Arogenate => L-Phenylalanine. L-Arogenate <=> L-Phenylalanine + H2O + CO2 (R00691, EC 4.2.1.51). Catalysed by chorismate mutase / prephenate dehydratase: pheA.
  D-Ribose 5-phosphate => 5-Phospho-alpha-D-ribose 1-diphosphate. ATP + D-Ribose 5-phosphate <=> AMP + 5-Phospho-alpha-D-ribose 1-diphosphate (R01049, EC 2.7.6.1). Catalysed by ribose-phosphate pyrophosphokinase: prs (CPIN18020_0515).
  Phosphoribosyl-AMP => 5-(5-Phospho-D-ribosylaminoformimino)-1-(5-phosphoribosyl)-imidazole-4-carboxamide. Phosphoribosyl-AMP + H2O <=> 5-(5-Phospho-D-ribosylaminoformimino)-1-(5-phosphoribosyl)-imidazole-4-carboxamide (R04037, EC 3.5.4.19). Catalysed by phosphoribosyl-AMP cyclohydrolase: CPIN18020_1526.
  3-(Imidazol-4-yl)-2-oxopropyl phosphate => L-Histidinol phosphate. L-Histidinol phosphate + 2-Oxoglutarate <=> 3-(Imidazol-4-yl)-2-oxopropyl phosphate + L-Glutamate (R03243, EC 2.6.1.9). Catalysed by histidinol-phosphate aminotransferase: hisC.
  Pyruvate => Oxaloacetate. ATP + Pyruvate + HCO3- <=> ADP + Orthophosphate + Oxaloacetate (R00344, EC 6.4.1.1). Catalysed by pyruvate carboxylase subunit A: pycA (CPIN18020_1303); pyruvate carboxylase subunit B: oadA (CPIN18020_1009).
  3-Methyl-2-oxobutanoic acid => alpha-Isopropylmalate. alpha-Isopropylmalate + CoA <=> Acetyl-CoA + 3-Methyl-2-oxobutanoic acid + H2O (R01213, EC 2.3.3.13). Catalysed by 2-isopropylmalate synthase: CPIN18020_0466.
  (2R,3S)-3-Isopropylmalate => 4-Methyl-2-oxopentanoate. (2R,3S)-3-Isopropylmalate + NAD+ <=> 4-Methyl-2-oxopentanoate + CO2 + NADH + H+ (R10052, EC 1.1.1.85). Catalysed by 3-isopropylmalate dehydrogenase: leuB.
  L-Aspartate <=> Oxaloacetate. L-Aspartate + 2-Oxoglutarate <=> Oxaloacetate + L-Glutamate (R00355, EC 2.6.1.1). Catalysed by aspartate aminotransferase: aspB.
  L-Glutamate => L-Glutamine. ATP + L-Glutamate + Ammonia <=> ADP + Orthophosphate + L-Glutamine (R00253, EC 6.3.1.2). Catalysed by glutamine synthetase: glnA (CPIN18020_0579).
  Glycine <=> L-Serine. 5,10-Methylenetetrahydrofolate + Glycine + H2O <=> Tetrahydrofolate + L-Serine (R00945, EC 2.1.2.1). Catalysed by glycine hydroxymethyltransferase: glyA (CPIN18020_1589).
  L-Serine => Pyruvate. L-Serine <=> Pyruvate + Ammonia (R00220, EC 4.3.1.17, 4.3.1.19). Catalysed by L-serine dehydratase: sdaA (CPIN18020_1493); threonine dehydratase: ilvA.
  (S)-1-Pyrroline-5-carboxylate => L-Proline. L-Proline + NAD+ <=> (S)-1-Pyrroline-5-carboxylate + NADH + H+ (R01248, EC 1.5.1.2). Catalysed by pyrroline-5-carboxylate reductase: proC.
  O-Phospho-L-serine => L-Cysteine. O-Phospho-L-serine + Hydrogen sulfide <=> L-Cysteine + Orthophosphate (R07274, EC 2.5.1.47). Catalysed by cysteine synthase: cysK.
  L-Leucine <=> 4-Methyl-2-oxopentanoate. L-Leucine + 2-Oxoglutarate <=> 4-Methyl-2-oxopentanoate + L-Glutamate (R01090, EC 2.6.1.42). Catalysed by branched-chain amino acid aminotransferase: ilvE.

The pathway described above: Biosynthesis of amino acids - Campylobacter pinnipediorum
KEGG pathway cpin01230
Class: Pathway map

## Modules complete in this genome
  Valine/isoleucine biosynthesis, pyruvate => valine / 2-oxobutanoate => isoleucine (M00019)
  Serine biosynthesis, glycerate-3P => serine (M00020)
  Cysteine biosynthesis, serine => cysteine (M00021)
  Shikimate pathway, phosphoenolpyruvate + erythrose-4P => chorismate (M00022)
  Citrate cycle, first carbon oxidation, oxaloacetate => 2-oxoglutarate (M00010)
  Glycolysis, core module involving three-carbon compounds (M00002)
  PRPP biosynthesis, ribose-5P => PRPP (M00005)
  Pentose phosphate pathway, non-oxidative phase, fructose-6P => ribose-5P (M00007)
  Proline biosynthesis, glutamate => proline (M00015)
  Threonine biosynthesis, aspartate => homoserine => threonine (M00018)
  Isoleucine biosynthesis, threonine => 2-oxobutanoate => isoleucine (M00570)
  Arginine biosynthesis, ornithine => arginine (M00844)
